Other Amino Acid Metabolism in an organism or community that the file does not name
Subsystem of universe_bacteria (cdanielmachado/carveme), a genome-scale metabolic model of an organism or community that the file does not name. It holds 6 reactions.
The model file names no subsystems; reactions are grouped by the subsystem or pathway that their identifiers have in BiGG, VMH, KEGG or MetaCyc, so a group may be only a fragment of its pathway.

1. 4 acetamidobutyrate deacetylase (AABTN), EC 3.5.1.63
   4 Acetamidobutanoate + H2O → 4-Aminobutanoate + Acetate  (cytosol)

2. Amidase (AMID4), EC 3.5.1.4
   Acetamide + H2O → Acetate + Ammonium  (cytosol)

3. Choline dehydrogenase (CHOLD), EC 1.1.1.1
   Choline + NAD+ → Betaine aldehyde + H+ + NADH  (cytosol)

4. D amino acid oxidase (DALAOX), EC 1.4.3.19, 1.4.3.3
   D-Alanine + H2O + O2 → Hydrogen peroxide + Ammonium + Pyruvate  (cytosol)

5. G glutamyltransferase (GTMLT), EC 2.3.2.2
   L-Alanine + Reduced glutathione → Cys Gly + 5 L Glutamyl L alanine  (cytosol)

6. NH4OH dissociation (NH4OHDs)
   H+ + Ammonium hydroxide ⇌ H2O + Ammonium  (cytosol)